Methane metabolism in Escherichia coli 180050
Subsystem of AGORA2 Escherichia coli 180050, a genome-scale metabolic model of Escherichia coli 180050, version 2.01. It holds 5 reactions and 7 genes.

1. 6-phospho-3-hexuloisomerase (6P3HXI), EC 5.3.1.27
   D-arabino-6-Phospho-hex-3-ulose <=> D-Fructose 6-phosphate  (cytosol)
   Genes: WP_001149592.1 or EC180050_RS20110 or WP_001741612.1

2. alpha,beta-Dihydroxyethyl-TPP:formaldehyde glycolaldehydetransferase (FALDGAT)
   alpha,beta-Dihydroxyethyl-ThDP + formaldehyde <=> glycerone + H+ + Thiamine diphosphate  (cytosol)
   Genes: WP_000006806.1

3. D-Xylulose-5-phosphate:formaldehyde glycolaldehydetransferase (X5PGAT)
   formaldehyde + D-xylulose 5-phosphate(2-) <=> glycerone + Glyceraldehyde 3-phosphate  (cytosol)
   Genes: WP_000006806.1

4. formaldehyde dehydrogenase (FALDH2), EC 1.1.1, 1.1.1.284
   hydroxymethylglutathione + NAD+ <=> S-formylglutathionate(1-) + H+ + NADH  (cytosol)
   Genes: WP_001741285.1 or EC180050_RS02415

5. S-(hydroxymethyl)glutathione:NADP+ oxidoreductase (SHMGTyOX), EC 1.1.1.284
   S-(hydroxymethyl)glutathione(1-) + NADP+ <=> S-formylglutathionate(1-) + H+ + NADPH  (cytosol)
   Genes: WP_000646174.1 or (EC180050_RS02415 or WP_001741285.1)

Genes: WP_001149592.1, EC180050_RS20110, WP_001741612.1, WP_000006806.1, WP_001741285.1, EC180050_RS02415, WP_000646174.1